Tyrosine metabolism in Klebsiella pneumoniae UHKPC81
Subsystem of AGORA2 Klebsiella pneumoniae UHKPC81, a genome-scale metabolic model of Klebsiella pneumoniae UHKPC81, version 2.01. It holds 22 reactions and 54 genes.
Reactions are grouped by the subsystem they have in other AGORA2 strains.

reaction | equation | compartment | EC | gene rule | PMID
34DHOXPEGOX: 3, 4-Dihydroxyphenylethyleneglycol:NAD+ Oxidoreductase | 3,4-Dihydroxymandelaldehyde + H+ + NADH <=> 3,4-Dihydroxyphenylethyleneglycol + NAD+ | cytoplasm | 1.1.1.1 | HK36_RS16900 or HK36_RS00310 or HK36_RS23415 or HK36_RS09285 or WP_004151164.1 or WP_020801964.1 or WP_020802314.1 or HK36_RS05295 or HK36_RS05050 or WP_004178400.1 or HK36_RS13925 or WP_020802366.1 or WP_032447607.1 or WP_020802428.1 | -
3HPHACOX: 3-Hydroxyphenylacetate,NADH:oxygen oxidoreductase (3-hydroxylating) | 3-Hydroxyphenylacetate + H+ + NADH + O2 => (3,4-dihydroxyphenyl)acetate + H2O + NAD+ | cytoplasm | 1.14.13.3 | WP_002887467.1 or HK36_RS19120 | -
DHPDO: 3,4-dihydroxyphenylacetate 2,3-dioxygenase | (3,4-dihydroxyphenyl)acetate + O2 => 5-Carboxymethyl-2-hydroxymuconate semialdehyde + H+ | cytoplasm | 1.13.11.15 | WP_020801832.1 or HK36_RS19150 or HK36_RS19150 or WP_020801832.1 | -
4C2HM6SADH: 4 carboxy 2 hydroxymuconate 6 semialdehyde dehydrogenase | 5-Carboxymethyl-2-hydroxymuconate semialdehyde + H2O + NAD+ => 5-Carboxymethyl-2-hydroxymuconate + 2 H+ + NADH | cytoplasm | 1.1.1.312 | HK36_RS19155 or WP_020801845.1 | -
5CM2HMUDI: 5 carboxymethyl 2 hydroxymuconate delta isomerase | 5-Carboxymethyl-2-hydroxymuconate <=> 5-Carboxy-2-oxohept-3-enedioate | cytoplasm | 5.3.3.10 | HK36_RS19145 | -
5C2O3EDDC: 5 carboxy 2 oxohept 3 enedioate decarboxylation | 5-Carboxy-2-oxohept-3-enedioate + H+ => 2-Hydroxyhepta-2-4-dienedioate + CO2 | cytoplasm | 4.1.1.68 | HK36_RS19165 or HK36_RS19160 | -
HHDDI: 2-hydroxyhepta-2,4-diene-1,7-dioate isomerase | 2-Hydroxyhepta-2-4-dienedioate <=> 2-Oxohept-3-ene-1,7-dioate | cytoplasm | 4.1.1.68 | WP_004177534.1 or WP_004146085.1 or HK36_RS19160 or HK36_RS19165 | -
OHEDH: 2-oxo-hept-3-ene-1,7-dioate hydratase | 2-Oxohept-3-ene-1,7-dioate + H2O => 2,4-Dihydroxyhept-2-enedioate | cytoplasm | 4.2.1.- | WP_004211341.1 or HK36_RS19140 | -
DHEDAA: 2,4-dihydroxyhept-2-ene-1,7-dioic acid aldolase | 2,4-Dihydroxyhept-2-enedioate => Pyruvate + Succinic semialdehyde | cytoplasm | 4.1.2.52 | HK36_RS19135 | -
DCT: Dopachrome Tautomerase | L-dopachromate <=> 5,6-dihydroxyindole-2-carboxylate | cytoplasm | 5.3.3.12 | HK36_RS20640 | -
L_AROND: Arogenate dehydrogenase (NAD+) | L-Arogenate + NAD+ <=> CO2 + NADH + L-tyrosine | cytoplasm | 1.3.1.43 | 1284812.3.5113_10_23.peg | -
2IMZS: 2-iminoacetate synthase | S-Adenosyl-L-methionine + NADPH + L-tyrosine <=> 5-Deoxyadenosine + H+ + Iminoglycine + L-methionine + NADP+ + p-Cresol | cytoplasm | - | 1284812.3.418.peg | -
TYRTA: Tyrosine Transaminase | 2-Oxoglutarate + L-tyrosine <=> 3-(4-hydroxyphenyl)pyruvate + L-glutamate | cytoplasm | 2.6.1.1, 2.6.1.5, 2.6.1.57, 2.6.1.9 | 1284812.3.1363_21.peg or 1284812.3.2231_21.peg or 1284812.3.2324_21.peg or 1284812.3.245_20.peg or 1284812.3.2971_21.peg or 1284812.3.3311_16.peg or 1284812.3.3433_21.peg or 1284812.3.3434_21.peg or 1284812.3.3915_21.peg or 1284812.3.3934_21.peg or 1284812.3.4115_21.peg | -
34HPPOR: 4-Hydroxyphenylpyruvate:Oxygen Oxidoreductase | 3-(4-hydroxyphenyl)pyruvate + O2 => CO2 + homogentisate | cytoplasm | 1.13.11.27 | WP_020801870.1 or HK36_RS18740 or HK36_RS18740 or WP_020801870.1 | -
34HPPORdc: 4-Hydroxyphenylpyruvate:oxygen oxidoreductase (decarboxylating) | 2 3-(4-hydroxyphenyl)pyruvate + O2 => 2 4-hydroxyphenylacetate + 2 CO2 | cytoplasm | - | WP_004176700.1 | -
4HP34DHPD: 4-hydroxyphenylacetate,nadh[c]:oxygen oxidoreductase (3-hydroxylating) | 4-hydroxyphenylacetate + H+ + NADH + O2 => (3,4-dihydroxyphenyl)acetate + H2O + NAD+ | cytoplasm | 1.14.13.3 | WP_002887467.1 or HK36_RS19120 | -
MPTI: 3-Maleylpyruvate cis-trans-isomerase | Maleylpyruvate <=> 3-Fumarylpyruvate | cytoplasm | - | WP_004872555.1 or WP_004223019.1 | -
PPND: prephenate dehydrogenase | NAD+ + Prephenate => 3-(4-hydroxyphenyl)pyruvate + CO2 + NADH | cytoplasm | 1.3.1.12 | 1284812.3.5113_10_23.peg | -
PPND2: PrephenateNADP+ oxidoreductase(decarboxylating) | NADP+ + Prephenate => 3-(4-hydroxyphenyl)pyruvate + CO2 + NADPH | cytoplasm | 1.3.1.13 | HK36_RS00835 | -
PTPT: ATP:[protein]-L-tyrosine O-phosphotransferase (receptor-type) | ATP + H+ + Protein tyrosine <=> Protein Tyrosine Phosphate + ADP | cytoplasm | - | WP_004141189.1 or WP_002917727.1 or WP_002888340.1 or WP_004176040.1 | -
RE2124C: Catechol O-Methyltransferase | S-Adenosyl-L-methionine + Tyramine => N-methyltyraminium + S-Adenosyl-L-homocysteine + H+ | cytoplasm | 2.1.1.6 | HK36_RS10825 | -
TYROXDAc: Tyramine:Oxygen Oxidoreductase (Deaminating) (Flavin-Containing) (Cytosol) | H2O + O2 + Tyramine => (4-hydroxyphenyl)acetaldehyde + Hydrogen peroxide + Ammonium | cytoplasm | 1.4.3.21, 1.4.3.4, 1.4.9.2, 1.4.99.4 | HK36_RS11275 | -